L-lysine biosynthesis II in an organism or community that the file does not name
Subsystem of SRR22360833_bin.13 (ParkinsonLab/Chicken_microbiome), a genome-scale metabolic model of an organism or community that the file does not name. It holds 4 reactions and 3 genes.

- Phosphate + NADP + L-Aspartate4-semialdehyde ⇌ H+ + NADPH + 4-Phospho-L-aspartate in the cytosol. L-Aspartate-4-semialdehyde:NADP+ oxidoreductase (phosphorylating) (EC 1.2.1.11), encoded by k141_6301_1675_659. KEGG R02291; MetaNetX MNXR96039.
- H2O + N-acetyl-LL-2,6-diaminopimelate → Acetate + LL-2,6-Diaminopimelate in the cytosol. N6-Acetyl-LL-2,6-diaminoheptanedioate amidohydrolase (EC 3.5.1.47, 3.1.1.62), encoded by k141_30275_4707_5768. KEGG R02733; MetaNetX MNXR97140.
- H+ + NADH + (2S,4S)-4-Hydroxy-2,3,4,5-tetrahydrodipicolinate → H2O + NAD + tetrahydrodipicolinate in the cytosol. 2,3,4,5-Tetrahydrodipicolinate:NAD+ oxidoreductase (EC 1.17.1.8, 1.3.1.26), encoded by k141_181310_3180_2440.
- H+ + NADPH + (2S,4S)-4-Hydroxy-2,3,4,5-tetrahydrodipicolinate → H2O + NADP + tetrahydrodipicolinate in the cytosol. 2,3,4,5-Tetrahydrodipicolinate:NADP+ oxidoreductase (EC 1.17.1.8, 1.3.1.26), encoded by k141_181310_3180_2440.